2-Oxocarboxylic acid metabolism - Octadecabacter temperatus
KEGG pathway otm01210
Organism: Octadecabacter temperatus (Prokaryotes > Bacteria > Alphaproteobacteria > Octadecabacter)
The steps and any description are KEGG's general ones. This genome's genes are matched to them by orthology.
Class: Pathway map

[Valine/isoleucine biosynthesis, pyruvate => valine / 2-oxobutanoate => isoleucine (module M00019, complete in this genome)]
1. Pyruvate => (S)-2-Acetolactate. (S)-2-Acetolactate + CO2 <=> 2 Pyruvate (R00226, EC 2.2.1.6). Catalysed by acetolactate synthase I/II/III large subunit: ilvG (OSB_01660), ilvI (OSB_19090), alsS (OSB_21720); acetolactate synthase I/III small subunit: ilvH (OSB_19120).
2. (S)-2-Acetolactate <=> 3-Hydroxy-3-methyl-2-oxobutanoic acid (R05071, EC 1.1.1.86). Catalysed by ketol-acid reductoisomerase: ilvC (OSB_09770).
3. 3-Hydroxy-3-methyl-2-oxobutanoic acid => (R)-2,3-Dihydroxy-3-methylbutanoate. (R)-2,3-Dihydroxy-3-methylbutanoate + NADP+ <=> 3-Hydroxy-3-methyl-2-oxobutanoic acid + NADPH + H+ (R04440, EC 1.1.1.86). Catalysed by ketol-acid reductoisomerase: ilvC.
  Alternative to steps 2-3: (S)-2-Acetolactate => (R)-2,3-Dihydroxy-3-methylbutanoate. (R)-2,3-Dihydroxy-3-methylbutanoate + NADP+ <=> (S)-2-Acetolactate + NADPH + H+ (R04439, EC 1.1.1.86). Catalysed by ketol-acid reductoisomerase: ilvC.
4. (R)-2,3-Dihydroxy-3-methylbutanoate => 3-Methyl-2-oxobutanoic acid. (R)-2,3-Dihydroxy-3-methylbutanoate <=> 3-Methyl-2-oxobutanoic acid + H2O (R04441, EC 4.2.1.9). Catalysed by dihydroxy-acid dehydratase: ilvD (OSB_01260).
5. 3-Methyl-2-oxobutanoic acid <=> L-Valine. L-Valine + 2-Oxoglutarate <=> 3-Methyl-2-oxobutanoic acid + L-Glutamate (R01214, EC 2.6.1.42). Catalysed by branched-chain amino acid aminotransferase: ilvE_1 (OSB_22810), ilvE_2 (OSB_31250).
6. New starting compound: 2-Oxobutanoate => (S)-2-Aceto-2-hydroxybutanoate. Pyruvate + 2-Oxobutanoate <=> (S)-2-Aceto-2-hydroxybutanoate + CO2 (R08648, EC 2.2.1.6). Catalysed by acetolactate synthase I/II/III large subunit: ilvG, ilvI, alsS; acetolactate synthase I/III small subunit: ilvH.
7. (S)-2-Aceto-2-hydroxybutanoate <=> (R)-3-Hydroxy-3-methyl-2-oxopentanoate (R05069, EC 1.1.1.86). Catalysed by ketol-acid reductoisomerase: ilvC.
8. (R)-3-Hydroxy-3-methyl-2-oxopentanoate => (R)-2,3-Dihydroxy-3-methylpentanoate. (R)-2,3-Dihydroxy-3-methylpentanoate + NADP+ <=> (R)-3-Hydroxy-3-methyl-2-oxopentanoate + NADPH + H+ (R05068, EC 1.1.1.86). Catalysed by ketol-acid reductoisomerase: ilvC.
9. (R)-2,3-Dihydroxy-3-methylpentanoate => (S)-3-Methyl-2-oxopentanoic acid. (R)-2,3-Dihydroxy-3-methylpentanoate <=> (S)-3-Methyl-2-oxopentanoic acid + H2O (R05070, EC 4.2.1.9). Catalysed by dihydroxy-acid dehydratase: ilvD.
10. (S)-3-Methyl-2-oxopentanoic acid <=> L-Isoleucine. L-Isoleucine + 2-Oxoglutarate <=> (S)-3-Methyl-2-oxopentanoic acid + L-Glutamate (R02199, EC 2.6.1.42). Catalysed by branched-chain amino acid aminotransferase: ilvE_1, ilvE_2.

[Citrate cycle, first carbon oxidation, oxaloacetate => 2-oxoglutarate (module M00010, complete in this genome)]
1. Oxaloacetate + Acetyl-CoA => Citrate. Citrate + CoA <=> Acetyl-CoA + H2O + Oxaloacetate (R00351, EC 2.3.3.1). Catalysed by citrate synthase: gltA (OSB_16680).
2. Citrate => Isocitrate. Citrate <=> cis-Aconitate + H2O (R01325, EC 4.2.1.3). Catalysed by aconitate hydratase 2 / 2-methylisocitrate dehydratase: acnB (OSB_33140); aconitate hydratase A / 2-methylisocitrate dehydratase: acnA (OSB_19920). Then: Isocitrate <=> cis-Aconitate + H2O (R01900, EC 4.2.1.3). Catalysed by aconitate hydratase 2 / 2-methylisocitrate dehydratase: acnB; aconitate hydratase A / 2-methylisocitrate dehydratase: acnA. Alternatively: Citrate <=> Isocitrate (R01324, EC 4.2.1.3). Catalysed by aconitate hydratase 2 / 2-methylisocitrate dehydratase: acnB; aconitate hydratase A / 2-methylisocitrate dehydratase: acnA.
3. Isocitrate => 2-Oxoglutarate. Isocitrate + NADP+ <=> Oxalosuccinate + NADPH + H+ (R01899, EC 1.1.1.42). Catalysed by isocitrate dehydrogenase: icd_1 (OSB_03930), icd_2 (OSB_13380). Then: Oxalosuccinate <=> 2-Oxoglutarate + CO2 (R00268, EC 1.1.1.42). Catalysed by isocitrate dehydrogenase: icd_1, icd_2. Alternatively: Isocitrate + NADP+ <=> 2-Oxoglutarate + CO2 + NADPH + H+ (R00267, EC 1.1.1.42). Catalysed by isocitrate dehydrogenase: icd_1, icd_2.

[Ornithine biosynthesis, glutamate => ornithine (module M00028, complete in this genome)]
1. L-Glutamate => N-Acetyl-L-glutamate. Acetyl-CoA + L-Glutamate <=> CoA + N-Acetyl-L-glutamate (R00259, EC 2.3.1.1). Catalysed by glutamate N-acetyltransferase / amino-acid N-acetyltransferase: argJ (OSB_31620); N-acetylglutamate synthase: OSB_01350.
2. N-Acetyl-L-glutamate => N-Acetyl-L-glutamate 5-phosphate. ATP + N-Acetyl-L-glutamate <=> ADP + N-Acetyl-L-glutamate 5-phosphate (R02649, EC 2.7.2.8). Catalysed by acetylglutamate kinase: argB (OSB_03180).
3. N-Acetyl-L-glutamate 5-phosphate => N-Acetyl-L-glutamate 5-semialdehyde. N-Acetyl-L-glutamate 5-semialdehyde + Orthophosphate + NADP+ <=> N-Acetyl-L-glutamate 5-phosphate + NADPH + H+ (R03443, EC 1.2.1.38). Catalysed by N-acetyl-gamma-glutamyl-phosphate reductase: argC (OSB_16760).
4. N-Acetyl-L-glutamate 5-semialdehyde => N-Acetylornithine. N-Acetylornithine + 2-Oxoglutarate <=> N-Acetyl-L-glutamate 5-semialdehyde + L-Glutamate (R02283, EC 2.6.1.11). Catalysed by acetylornithine/N-succinyldiaminopimelate aminotransferase: argD (OSB_23270).
5. N-Acetylornithine => L-Ornithine. N-Acetylornithine + H2O <=> Acetate + L-Ornithine (R00669, EC 3.5.1.16). Catalysed by acetylornithine deacetylase: argE_1 (OSB_11590), argE_2 (OSB_15660), argE_3 (OSB_17090). Alternatively: N-Acetylornithine + L-Glutamate <=> L-Ornithine + N-Acetyl-L-glutamate (R02282, EC 2.3.1.35). Catalysed by glutamate N-acetyltransferase / amino-acid N-acetyltransferase: argJ.

[Leucine biosynthesis, 2-oxoisovalerate => 2-oxoisocaproate (module M00432, complete in this genome)]
1. 3-Methyl-2-oxobutanoic acid + Acetyl-CoA => alpha-Isopropylmalate. alpha-Isopropylmalate + CoA <=> Acetyl-CoA + 3-Methyl-2-oxobutanoic acid + H2O (R01213, EC 2.3.3.13). Catalysed by 2-isopropylmalate synthase: leuA_2 (OSB_16220), leuA_3 (OSB_25930).
2. alpha-Isopropylmalate => (2R,3S)-3-Isopropylmalate. alpha-Isopropylmalate <=> 2-Isopropylmaleate + H2O (R03968, EC 4.2.1.33). Catalysed by 3-isopropylmalate/(R)-2-methylmalate dehydratase large subunit: leuC (OSB_00860); 3-isopropylmalate/(R)-2-methylmalate dehydratase small subunit: leuD (OSB_00880). Then: (2R,3S)-3-Isopropylmalate <=> 2-Isopropylmaleate + H2O (R04001, EC 4.2.1.33). Catalysed by 3-isopropylmalate/(R)-2-methylmalate dehydratase large subunit: leuC; 3-isopropylmalate/(R)-2-methylmalate dehydratase small subunit: leuD.
3. (2R,3S)-3-Isopropylmalate => 4-Methyl-2-oxopentanoate. (2R,3S)-3-Isopropylmalate + NAD+ <=> (2S)-2-Isopropyl-3-oxosuccinate + NADH + H+ (R04426, EC 1.1.1.85). Catalysed by 3-isopropylmalate dehydrogenase: leuB (OSB_00930). Then: 4-Methyl-2-oxopentanoate + CO2 <=> (2S)-2-Isopropyl-3-oxosuccinate (R01652). Non-enzymatic.

[Isoleucine biosynthesis, pyruvate => 2-oxobutanoate (module M00535, partly present)]
1. Pyruvate => (R)-2-Methylmalate. Reaction R07399. No gene is listed for this step.
2. (R)-2-Methylmalate => 2-Methylmaleate. (R)-2-Methylmalate <=> 2-Methylmaleate + H2O (R03896, EC 4.2.1.35). Catalysed by 3-isopropylmalate/(R)-2-methylmalate dehydratase large subunit: leuC; 3-isopropylmalate/(R)-2-methylmalate dehydratase small subunit: leuD.
3. 2-Methylmaleate => D-erythro-3-Methylmalate. 2-Methylmaleate + H2O <=> D-erythro-3-Methylmalate (R03898, EC 4.2.1.35). Catalysed by 3-isopropylmalate/(R)-2-methylmalate dehydratase large subunit: leuC; 3-isopropylmalate/(R)-2-methylmalate dehydratase small subunit: leuD.
4. D-erythro-3-Methylmalate => 2-Oxobutanoate. 2-Oxobutanoate + CO2 + NADH + H+ <=> D-erythro-3-Methylmalate + NAD+ (R00994, EC 1.1.1.85). Catalysed by 3-isopropylmalate dehydrogenase: leuB.

[Further reactions]
  L-Aspartate => 4-Phospho-L-aspartate. ATP + L-Aspartate <=> ADP + 4-Phospho-L-aspartate (R00480, EC 2.7.2.4). Catalysed by aspartate kinase: ask (OSB_07600).
  4-Phospho-L-aspartate => L-Aspartate 4-semialdehyde. L-Aspartate 4-semialdehyde + Orthophosphate + NADP+ <=> 4-Phospho-L-aspartate + NADPH + H+ (R02291, EC 1.2.1.11). Catalysed by aspartate-semialdehyde dehydrogenase: asd2 (OSB_00990).
  Links 2-Oxoglutarate + L-Phenylalanine and L-Glutamate + Phenylpyruvate. L-Phenylalanine + 2-Oxoglutarate <=> Phenylpyruvate + L-Glutamate (R00694, EC 2.6.1.1). Catalysed by aspartate aminotransferase: OSB_09840; aspartate aminotransferase: tyrB (OSB_01530).
  Links 2-Oxoglutarate + L-Tyrosine and L-Glutamate + 3-(4-Hydroxyphenyl)pyruvate. L-Tyrosine + 2-Oxoglutarate <=> 3-(4-Hydroxyphenyl)pyruvate + L-Glutamate (R00734, EC 2.6.1.1). Catalysed by aspartate aminotransferase: OSB_09840; aspartate aminotransferase: tyrB.
  2-Oxoglutarate => Succinyl-CoA. 2-Oxoglutarate + CoA + NAD+ <=> Succinyl-CoA + CO2 + NADH + H+ (R08549, EC 1.2.1.105). Catalysed by 2-oxoglutarate dehydrogenase E1 component: sucA (OSB_04650); dihydrolipoyl dehydrogenase: lpd3 (OSB_04600), lpd (OSB_17050); 2-oxoglutarate dehydrogenase E2 component (dihydrolipoamide succinyltransferase): sucB (OSB_04640).
  2-Oxoadipate => Glutaryl-CoA. 2-Oxoadipate + CoA + NAD+ <=> Glutaryl-CoA + CO2 + NADH + H+ (R01933, EC 1.2.1.-). Catalysed by dihydrolipoyl dehydrogenase: lpd3, lpd; 2-oxoglutarate dehydrogenase E2 component (dihydrolipoamide succinyltransferase): sucB.
  Pyruvate => Acetyl-CoA. Pyruvate + CoA + NAD+ <=> Acetyl-CoA + CO2 + NADH + H+ (R00209, EC 1.2.1.104). Catalysed by pyruvate dehydrogenase E1 component subunit alpha: acoA (OSB_19360); pyruvate dehydrogenase E1 component subunit beta: bfmBAB (OSB_19370); pyruvate dehydrogenase E1 component: aceE (OSB_03230); dihydrolipoyl dehydrogenase: lpd3, lpd; pyruvate dehydrogenase E2 component (dihydrolipoyllysine-residue acetyltransferase): pdhC (OSB_19380).
  3-Methyl-2-oxobutanoic acid => 2-Methylpropanoyl-CoA. 3-Methyl-2-oxobutanoic acid + CoA + NAD+ <=> 2-Methylpropanoyl-CoA + CO2 + NADH + H+ (R01210, EC 1.2.1.25). Catalysed by dihydrolipoyl dehydrogenase: lpd3, lpd.
  2-Oxobutanoate <=> (S)-2-Aminobutanoate. (S)-2-Aminobutanoate + 2-Oxoglutarate <=> 2-Oxobutanoate + L-Glutamate (R10991, EC 2.6.1.42). Catalysed by branched-chain amino acid aminotransferase: ilvE_1, ilvE_2.
  (S)-3-Methyl-2-oxopentanoic acid => (S)-2-Methylbutanoyl-CoA. (S)-3-Methyl-2-oxopentanoic acid + CoA + NAD+ <=> (S)-2-Methylbutanoyl-CoA + CO2 + NADH + H+ (R03171, EC 1.2.1.25). Catalysed by dihydrolipoyl dehydrogenase: lpd3, lpd.
  Oxaloacetate <=> L-Aspartate. L-Aspartate + 2-Oxoglutarate <=> Oxaloacetate + L-Glutamate (R00355, EC 2.6.1.1). Catalysed by aspartate aminotransferase: OSB_09840; aspartate aminotransferase: tyrB.
  alpha-Isopropylmalate => (2R,3S)-3-Isopropylmalate. (2R,3S)-3-Isopropylmalate <=> alpha-Isopropylmalate (R10170, EC 4.2.1.33). Catalysed by 3-isopropylmalate/(R)-2-methylmalate dehydratase large subunit: leuC; 3-isopropylmalate/(R)-2-methylmalate dehydratase small subunit: leuD.
  (2R,3S)-3-Isopropylmalate => 4-Methyl-2-oxopentanoate. (2R,3S)-3-Isopropylmalate + NAD+ <=> 4-Methyl-2-oxopentanoate + CO2 + NADH + H+ (R10052, EC 1.1.1.85). Catalysed by 3-isopropylmalate dehydrogenase: leuB.
  4-Methyl-2-oxopentanoate <=> L-Leucine. L-Leucine + 2-Oxoglutarate <=> 4-Methyl-2-oxopentanoate + L-Glutamate (R01090, EC 2.6.1.42). Catalysed by branched-chain amino acid aminotransferase: ilvE_1, ilvE_2.
  4-Methyl-2-oxopentanoate => 3-Methylbutanoyl-CoA. 4-Methyl-2-oxopentanoate + CoA + NAD+ <=> 3-Methylbutanoyl-CoA + CO2 + NADH + H+ (R01651, EC 1.2.1.25). Catalysed by dihydrolipoyl dehydrogenase: lpd3, lpd.
  L-Alanine <=> Pyruvate. L-Alanine + Glyoxylate <=> Pyruvate + Glycine (R00369, EC 2.6.1.44). Catalysed by alanine-glyoxylate transaminase / serine-glyoxylate transaminase / serine-pyruvate transaminase: OSB_08310.
  2-(2'-Methylthio)ethylmalic acid <=> 3-(2'-Methylthio)ethylmalic acid (R08620, EC 4.2.1.170). Catalysed by 3-isopropylmalate/(R)-2-methylmalate dehydratase large subunit: leuC.
  Links 2-Oxo-5-methylthiopentanoic acid and Homomethionine. 2-Oxo-5-methylthiopentanoic acid + L-Amino acid <=> Homomethionine + 2-Oxo acid (R08622, EC 2.6.1.-). Catalysed by branched-chain amino acid aminotransferase: ilvE_1, ilvE_2.
  2-(3'-Methylthio)propylmalic acid <=> 3-(3'-Methylthio)propylmalic acid (R08624, EC 4.2.1.170). Catalysed by 3-isopropylmalate/(R)-2-methylmalate dehydratase large subunit: leuC.
  Links 2-Oxo-6-methylthiohexanoic acid and Dihomomethionine. 2-Oxo-6-methylthiohexanoic acid + L-Amino acid <=> Dihomomethionine + 2-Oxo acid (R08626, EC 2.6.1.-). Catalysed by branched-chain amino acid aminotransferase: ilvE_1, ilvE_2.
  2-(4'-Methylthio)butylmalic acid <=> 3-(4'-Methylthio)butylmalic acid (R08628, EC 4.2.1.170). Catalysed by 3-isopropylmalate/(R)-2-methylmalate dehydratase large subunit: leuC.
  2-(5'-Methylthio)pentylmalic acid <=> 3-(5'-Methylthio)pentylmalic acid (R08634, EC 4.2.1.170). Catalysed by 3-isopropylmalate/(R)-2-methylmalate dehydratase large subunit: leuC.
  2-(6'-Methylthio)hexylmalic acid <=> 3-(6'-Methylthio)hexylmalic acid (R08641, EC 4.2.1.170). Catalysed by 3-isopropylmalate/(R)-2-methylmalate dehydratase large subunit: leuC.
  2-(7'-Methylthio)heptylmalic acid <=> 3-(7'-Methylthio)heptylmalic acid (R08645, EC 4.2.1.170). Catalysed by 3-isopropylmalate/(R)-2-methylmalate dehydratase large subunit: leuC.

[Modules complete in this genome]
  Valine/isoleucine biosynthesis, pyruvate => valine / 2-oxobutanoate => isoleucine (M00019)
  Ornithine biosynthesis, glutamate => ornithine (M00028)
  Citrate cycle, first carbon oxidation, oxaloacetate => 2-oxoglutarate (M00010)
  Citrate cycle, second carbon oxidation, 2-oxoglutarate => oxaloacetate (M00011)
  Leucine biosynthesis, 2-oxoisovalerate => 2-oxoisocaproate (M00432)
  Pyruvate oxidation, pyruvate => acetyl-CoA (M00307)
